AGORA 1.03 Dorea formicigenerans ATCC 27755: Nucleotide salvage pathway
Organism: Dorea formicigenerans ATCC 27755
4 reactions and 2 genes.

- Adenine + 5-Phospho-alpha-D-ribose 1-diphosphate => AMP + Diphosphate in the cytosol. Adenine Phosphoribosyltransferase (EC 2.4.2.7, 2.4.2.8), encoded by g.1356.peg.2608.
- Guanine + 5-Phospho-alpha-D-ribose 1-diphosphate => GMP + Diphosphate in the cytosol. Guanine Phosphoribosyltransferase (EC 2.4.2.22, 2.4.2.7, 2.4.2.8), encoded by g.1356.peg.1314.
- Hypoxanthine + 5-Phospho-alpha-D-ribose 1-diphosphate => IMP + Diphosphate in the cytosol. Hypoxanthine Phosphoribosyltransferase (Hypoxanthine) (EC 2.4.2.8), encoded by g.1356.peg.1314.
- 5-Phospho-alpha-D-ribose 1-diphosphate + uracil => Diphosphate + UMP in the cytosol. uracil phosphoribosyltransferase (EC 2.4.2.9), no gene assigned.

Genes: g.1356.peg.2608, g.1356.peg.1314